UTI89 (PaulineGHG/aucomana): lipid IVA biosynthesis
Organism: an organism or community that the file does not name
6 reactions and 6 genes.

1. UDP-N-acetylglucosamine acetyltransferase (UDPNACETYLGLUCOSAMACYLTRANS-RXN)
   a (3R)-3-hydroxytetradecanoyl-[acp] + UDP-N-acetyl-α-D-glucosamine -> UDP-3-O-[(3R)-3-hydroxymyristoyl]-N-acetyl-α-D-glucosamine + a soluble [acyl-carrier protein]  (cytosol)
   Genes: (UTI89_C0196) or (UTI89_C0194)

2. UDP-3-O-[3-hydroxymyristoyl] N-acetylglucosamine deacetylase (UDPACYLGLCNACDEACETYL-RXN)
   UDP-3-O-[(3R)-3-hydroxymyristoyl]-N-acetyl-α-D-glucosamine + H2O -> UDP-3-O-(3-hydroxymyristoyl)-α-D-glucosamine + acetate  (cytosol)
   Genes: UTI89_C0105

3. UDP-3-O-(3-hydroxymyristoyl)glucosamine acyltransferase (UDPHYDROXYMYRGLUCOSAMNACETYLTRANS-RXN)
   a (3R)-3-hydroxytetradecanoyl-[acp] + UDP-3-O-(3-hydroxymyristoyl)-α-D-glucosamine -> UDP-2-N,3-O-bis[(3R)-3-hydroxytetradecanoyl]-α-D-glucosamine + H+ + a soluble [acyl-carrier protein]  (cytosol)
   Genes: UTI89_C0194

4. lipid-A-disaccharide synthase (LIPIDADISACCHARIDESYNTH-RXN)
   lipid X (E. coli) + UDP-2-N,3-O-bis[(3R)-3-hydroxytetradecanoyl]-α-D-glucosamine -> H+ + lipid A disaccharide (E. coli) + UDP  (cytosol)
   Genes: UTI89_C0197

5. tetraacyldisaccharide 4'-kinase (TETRAACYLDISACC4KIN-RXN)
   lipid A disaccharide (E. coli) + ATP -> H+ + lipid IVA (E. coli) + ADP  (cytosol)
   Genes: UTI89_C0986

6. UDP-2,3-diacylglucosamine hydrolase (LIPIDXSYNTHESIS-RXN)
   H2O + UDP-2-N,3-O-bis[(3R)-3-hydroxytetradecanoyl]-α-D-glucosamine -> 2 H+ + lipid X (E. coli) + UMP  (cytosol)
   Genes: UTI89_C0553

Genes: UTI89_C0197, UTI89_C0553, UTI89_C0986, UTI89_C0105, UTI89_C0194, UTI89_C0196